Organism: Escherichia coli O6:H1 (strain CFT073 / ATCC 700928 / UPEC)
Category: Metabolite Pathway / Metabolic
Propagated by homology from SMP0641347

Description
Phospholipids are membrane components in E. coli. The major phospholipids of E. coli are phosphatidylethanolamine, phosphatidylglycerol, and cardiolipin. All phospholipids contain sn-glycerol-3-phosphate esterified with fatty acids at the sn-1 and sn-2 positions. The reaction starts from a glycerone phosphate (dihydroxyacetone phosphate) produced in glycolysis. The glycerone phosphate is transformed into an sn-glycerol 3-phosphate (glycerol 3 phosphate) by NADPH-driven glycerol-3-phosphate dehydrogenase. sn-Glycerol 3-phosphate is transformed to a 1-acyl-sn-glycerol 3-phosphate (lysophosphatidic acid). This can be achieved by an sn-glycerol-3-phosphate acyltransferase that interacts either with a long-chain acyl-CoA or with an acyl-[acp]. The 1-acyl-sn-glycerol 3-phosphate is transformed into a 1,2-diacyl-sn-glycerol 3-phosphate (phosphatidic acid) through a 1-acylglycerol-3-phosphate O-acyltransferase. This compound is then converted into a CPD-diacylglycerol through a CTP phosphatidate cytididyltransferase. CPD-diacylglycerol can be transformed either into an L-1-phosphatidylserine or an L-1-phosphatidylglycerol-phosphate through a phosphatidylserine synthase or a phosphatidylglycerophosphate synthase, respectively. The L-1-phosphatidylserine transforms into L-1-phosphatidylethanolamine through a phosphatidylserine decarboxylase. On the other hand, L-1-phosphatidylglycerol-phosphate gets transformed into an L-1-phosphatidyl-glycerol through a phosphatidylglycerophosphatase. These 2 products combine to produce a cardiolipin and an ethanolamine. The L-1 phosphatidyl-glycerol can also interact with cardiolipin synthase resulting in a glycerol and a cardiolipin.

References
PMID 8041620, PMID 9278503, PMID 16738553, PMID 10074094, PMID 6251087, PMID 6997313, PMID 1557036, PMID 2995358, PMID 2002065, PMID 9205837, PMID 3042771, PMID 7610040, PMID 2846511, PMID 8940025, PMID 9097039, PMID 2846510, PMID 8905232

Pathway: Cardiolipin Biosynthesis CL(10:0(3-OH)/12:0(3-OH)/10:0(3-OH)/12:0(3-OH)) (SMP0671976)